Path2Models BMID000000142011: Arginine and proline metabolism
Organism: Herbaspirillum seropedicae (strain SmR1)
53 reactions and 105 genes.
The model assigns no subsystems; reactions are grouped by the KEGG pathway of their KEGG reaction, so a group may be only a fragment of its pathway. Arrows are two-way because the pipeline did not curate directions.

- L-argininium(1+) + fumarate(2-) <-> (N(omega)-L-arginino)succinate(1-) in the intracellular. 2-(Nomega-L-arginino)succinate arginine-lyase (fumarate-forming) (EC 4.3.2.1), encoded by Hsero_2929 or MetaCyc_GCTT_2929_MONOMER.
- H(+) + diphosphate(3-) + AMP + (N(omega)-L-arginino)succinate(1-) <-> L-citrulline zwitterion + ATP + L-aspartate(1-) in the intracellular. L-Citrulline:L-aspartate ligase (AMP-forming) (EC 6.3.4.5), encoded by Hsero_1428 or MetaCyc_GCTT_1428_MONOMER.
- H2O + N-acetyl-L-citrullinate <-> L-citrulline zwitterion + acetate in the intracellular. N-acetyl-L-citrulline amidohydrolase (EC 3.5.1.16, 3.5.1.-), encoded by Hsero_2776 or Hsero_3212 or MetaCyc_GCTT_2776_MONOMER or MetaCyc_GCTT_3212_MONOMER or MetaCyc_GCTT_4742_MONOMER.
- H2O + N(2)-acetyl-L-ornithine zwitterion <-> L-ornithinium(1+) + acetate in the intracellular. N2-Acetyl-L-ornithine amidohydrolase (EC 3.5.1.14, 3.5.1.16), encoded by Hsero_2776 or Hsero_3212 or Hsero_0349 or MetaCyc_GCTT_2776_MONOMER or MetaCyc_GCTT_3212_MONOMER or MetaCyc_GCTT_4742_MONOMER.
- H2O + L-argininium(1+) <-> L-ornithinium(1+) + urea in the intracellular. L-Arginine amidinohydrolase (EC 3.5.3.1), encoded by Hsero_0062 or MetaCyc_GCTT_62_MONOMER.
- L-ornithinium(1+) + N-acetyl-L-glutamate(2-) <-> N(2)-acetyl-L-ornithine zwitterion + L-glutamate in the intracellular. N2-Acetyl-L-ornithine:L-glutamate N-acetyltransferase (EC 2.3.1.35), encoded by Hsero_0349 or Hsero_2776 or Hsero_3212 or MetaCyc_GCTT_349_MONOMER.
- 2-oxoglutarate + N(2)-acetyl-L-ornithine zwitterion <-> 2-acetamido-5-oxopentanoate + L-glutamate in the intracellular. N2-Acetyl-L-ornithine:2-oxoglutarate aminotransferase (EC 2.6.1.11), encoded by Hsero_3327 or MetaCyc_GCTT_3327_MONOMER.
- H(+) + N-acetyl-L-gamma-glutamyl phosphate(3-) + NADPH <-> 2-acetamido-5-oxopentanoate + NADP(+) + phosphate in the intracellular. N-acetyl-L-glutamate-5-semialdehyde:NADP+ 5-oxidoreductase (phosphrylating) (EC 1.2.1.38), encoded by Hsero_2792 or Hsero_3848 or MetaCyc_GCTT_2792_MONOMER or MetaCyc_GCTT_3848_MONOMER.
- H2O + NADP(+) + L-glutamate <-> H(+) + NH4(+) + 2-oxoglutarate + NADPH in the intracellular. L-Glutamate:NADP+ oxidoreductase (deaminating) (EC 1.4.1.13, 1.4.1.2, 1.4.1.3, 1.4.1.4), encoded by Hsero_3858 or Hsero_3923 or Hsero_3924 or MetaCyc_GCTT_3611_MONOMER or MetaCyc_GCTT_3923_MONOMER or MetaCyc_GCTT_3924_MONOMER or MetaCyc_GCTT_3858_MONOMER.
- H2O + NAD(+) + L-glutamate <-> H(+) + NADH(2-) + NH4(+) + 2-oxoglutarate in the intracellular. L-glutamate:NAD+ oxidoreductase (deaminating) (EC 1.4.1.2, 1.4.1.3, 1.4.1.4), encoded by Hsero_3858 or Hsero_3923 or Hsero_3924.
- 2-oxoglutarate + 4-hydroxy-L-glutamate(1-) <-> L-glutamate + D-4-hydroxy-2-oxoglutarate in the intracellular. L-erythro-4-hydroxyglutamate:2-oxoglutarate aminotransferase (EC 2.6.1.1, 2.6.1.23), encoded by Hsero_4778.
- 4-hydroxy-L-glutamate(1-) + oxaloacetate <-> D-4-hydroxy-2-oxoglutarate + D-aspartate(1-) in the intracellular. D-Aspartate:2-oxoglutarate aminotransferase (EC 2.6.1.21), encoded by Hsero_4778.
- pyruvate + glyoxylate <-> D-4-hydroxy-2-oxoglutarate in the intracellular. D-4-Hydroxy-2-oxoglutarate glyoxylate-lyase (EC 4.1.1.3, 4.1.2.14, 4.1.3.16), encoded by Hsero_1101.
- H(+) + L-glutamine zwitterion + ADP + phosphate <-> NH4(+) + ATP + L-glutamate in the intracellular. L-Glutamate:ammonia ligase (ADP-forming) (EC 6.3.1.2), encoded by Hsero_3127 or Hsero_0827 or Hsero_1444 or MetaCyc_GCTT_3127_MONOMER.
- H2O + L-glutamine zwitterion <-> NH4(+) + L-glutamate in the intracellular. L-Glutamine amidohydrolase (EC 1.4.1.13, 1.4.7.1, 3.5.1.2, 3.5.1.38, 4.3.3.6, 6.3.5.4, 6.3.5.5), encoded by Hsero_0827 or Hsero_1444 or Hsero_3127 or MetaCyc_GCTT_827_MONOMER or MetaCyc_GCTT_1378_MONOMER or MetaCyc_GCTT_1379_MONOMER or MetaCyc_GCTT_2749_MONOMER or MetaCyc_GCTT_3611_MONOMER or MetaCyc_GCTT_3923_MONOMER or MetaCyc_GCTT_3924_MONOMER or MetaCyc_GCTT_4200_MONOMER or MetaCyc_GCTT_4212_MONOMER or MetaCyc_GCTT_4215_MONOMER.
- 2 H2O + (S)-1-pyrroline-5-carboxylate + NAD(+) <-> H(+) + NADH(2-) + L-glutamate in the intracellular. (S)-1-pyrroline-5-carboxylate:NAD+ oxidoreductase (EC 1.5.1.-, 1.5.1.12), encoded by Hsero_0181.
- 2 H2O + (S)-1-pyrroline-5-carboxylate + NADP(+) <-> H(+) + NADPH + L-glutamate in the intracellular. (S)-1-pyrroline-5-carboxylate:NADP+ oxidoreductase (EC 1.5.1.12), encoded by Hsero_0181 or MetaCyc_GCTT_181_MONOMER.
- H(+) + CoA + N-acetyl-L-glutamate(2-) <-> acetyl-CoA(4-) + L-glutamate in the intracellular. acetyl-CoA:L-glutamate N-acetyltransferase (EC 2.1.4.1, 2.3.1.1), encoded by Hsero_0349 or Hsero_3459 or MetaCyc_GCTT_349_MONOMER or MetaCyc_GCTT_3459_MONOMER.
- H2O + L-glutamic 5-semialdehyde zwitterion + NAD(+) <-> 2 H(+) + NADH(2-) + L-glutamate in the intracellular. L-Glutamate 5-semialdehyde:NAD+ oxidoreductase (EC 1.5.1.12), encoded by Hsero_0181.
- ATP + L-glutamate <-> L-gamma-glutamyl phosphate(2-) + ADP in the intracellular. ATP:L-glutamate 5-phosphotransferase (EC 2.7.2.11), encoded by Hsero_0367 or MetaCyc_GCTT_367_MONOMER.
- H(+) + L-gamma-glutamyl phosphate(2-) + NADPH <-> L-glutamic 5-semialdehyde zwitterion + NADP(+) + phosphate in the intracellular. L-glutamate-5-semialdehyde:NADP+ 5-oxidoreductase (phosphorylating) (EC 1.2.1.41), encoded by Hsero_0592 or MetaCyc_GCTT_592_MONOMER.
- H(+) + H2O + (S)-1-pyrroline-5-carboxylate <-> L-glutamic 5-semialdehyde zwitterion in the intracellular. R03314, no gene assigned.
- 2 H(+) + (S)-1-pyrroline-5-carboxylate + NADPH <-> L-proline + NADP(+) in the intracellular. L-Proline:NADP+ 5-oxidoreductase (EC 1.5.1.2), encoded by Hsero_3802 or Hsero_0181 or MetaCyc_GCTT_3802_MONOMER.
- H(+) + H(+) + NADPH + 1-pyrroline-3-hydroxy-5-carboxylate <-> NADP(+) + trans-4-hydroxy-L-proline zwitterion in the intracellular. trans-4-Hydroxy-L-proline:NADP+ 5-oxidoreductase (EC 1.5.1.12, 1.5.1.2), encoded by Hsero_3802.
- H(+) + H(+) + NADH(2-) + 1-pyrroline-3-hydroxy-5-carboxylate <-> NAD(+) + trans-4-hydroxy-L-proline zwitterion in the intracellular. trans-4-Hydroxy-L-proline:NAD+ 5-oxidoreductase (EC 1.5.1.12, 1.5.1.2), encoded by Hsero_3802.
- H(+) + FADH2 + 1-pyrroline-3-hydroxy-5-carboxylate <-> trans-4-hydroxy-L-proline zwitterion + FAD in the intracellular. trans-4-Hydroxy-L-proline:(acceptor) oxidoreductase (EC 1.5.-.-, 1.5.1.12, 1.5.99.8), encoded by Hsero_3802.
- H(+) + H(+) + NADH(2-) + (S)-1-pyrroline-5-carboxylate <-> L-proline + NAD(+) in the intracellular. L-Proline:NAD+ 5-oxidoreductase (EC 1.5.1.2, 1.5.99.8), encoded by Hsero_3802 or Hsero_0181.
- 2 H2O + NAD(+) + 1-pyrroline-3-hydroxy-5-carboxylate <-> H(+) + NADH(2-) + 4-hydroxy-L-glutamate(1-) in the intracellular. L-1-Pyrroline-3-hydroxy-5-carboxylate:NAD+ oxidoreductase (EC 1.5.1.-, 1.5.1.12), encoded by Hsero_0181 or MetaCyc_GCTT_181_MONOMER.
- 2 H2O + NADP(+) + 1-pyrroline-3-hydroxy-5-carboxylate <-> H(+) + 4-hydroxy-L-glutamate(1-) + NADPH in the intracellular. L-1-Pyrroline-3-hydroxy-5-carboxylate:NADP+ oxidoreductase (EC 1.5.1.12), encoded by Hsero_0181.
- H2O + L-4-hydroxyglutamate semialdehyde + NAD(+) <-> 2 H(+) + NADH(2-) + 4-hydroxy-L-glutamate(1-) in the intracellular. L-erythro-4-Hydroxyglutamate:NAD+ oxidoreductase (EC 1.5.1.12, 1.5.99.8), encoded by Hsero_0181.
- H2O + 4-ammoniobutanal + NAD(+) <-> 2 H(+) + NADH(2-) + 4-aminobutanoate in the intracellular. 4-aminobutanal:NAD+ 1-oxidoreductase (EC 1.2.1.-, 1.2.1.19, 1.2.1.3), encoded by Hsero_1022 or Hsero_1896 or Hsero_2254.
- H2O + 4-ammoniobutanal + NADP(+) <-> 2 H(+) + 4-aminobutanoate + NADPH in the intracellular. 4-Aminobutyraldehyde:NAD+ oxidoreductase (EC 1.2.1.3), encoded by Hsero_1022 or Hsero_1896 or Hsero_2254.
- 2 H(+) + NADH(2-) + 4-acetamidobutanoate <-> 4-acetamidobutanal + H2O + NAD(+) in the intracellular. N4-Acetylaminobutanal:NAD+ oxidoreductase (EC 1.2.1.3), encoded by Hsero_1022 or Hsero_1896 or Hsero_2254 or MetaCyc_GCTT_4130_MONOMER or MetaCyc_GCTT_4769_MONOMER or MetaCyc_GCTT_1022_MONOMER or MetaCyc_GCTT_2254_MONOMER or MetaCyc_GCTT_3954_MONOMER.
- H(+) + NH4(+) + 4-acetamidobutanal + hydrogen peroxide <-> H(+) + N-acetylputrescinium + H2O + dioxygen in the intracellular. N-Acetylputrescine:oxygen oxidoreductase(deaminating)(flavin-containing) (EC 1.4.3.4), encoded by MetaCyc_GCTT_1279_MONOMER.
- 2 H(+) + NADH(2-) + N-(3-carboxylatopropanoyl)-L-glutamate(3-) <-> N-succinyl-L-glutamic 5-semialdehyde(2-) + H2O + NAD(+) in the intracellular. N-succinyl-L-glutamate 5-semialdehyde:NAD+ oxidoreductase (EC 1.2.1.71), encoded by MetaCyc_GCTT_1077_MONOMER.
- N(2)-succinyl-L-ornithinate(1-) + 2-oxoglutarate <-> N-succinyl-L-glutamic 5-semialdehyde(2-) + L-glutamate in the intracellular. N2-succinyl-L-ornithine:2-oxoglutarate 5-aminotransferase (EC 2.6.1.81), encoded by MetaCyc_GCTT_3327_MONOMER.
- succinate(2-) + L-glutamate <-> N-(3-carboxylatopropanoyl)-L-glutamate(3-) + H2O in the intracellular. N-succinyl-L-glutamate amidohydrolase (EC 3.5.1.96), encoded by MetaCyc_GCTT_2546_MONOMER.
- H(+) + AH2 + (S)-1-pyrroline-5-carboxylate <-> L-proline + an oxidized electron acceptor in the intracellular. L-proline:(acceptor) oxidoreductase (EC 1.5.99.8), encoded by Hsero_0181 or Hsero_3802.
- H2O + a peptide <-> L-proline + a peptide in the intracellular. R00135 (EC 3.4.11.5), encoded by Hsero_3191.
- D-proline zwitterion <-> L-proline in the intracellular. proline racemase (EC 5.1.1.4), encoded by Hsero_0175 or MetaCyc_GCTT_175_MONOMER.
- L-ornithinium(1+) <-> L-proline + NH4(+) in the intracellular. L-ornithine ammonia-lyase (cyclizing; L-proline-forming) (EC 4.3.1.12), encoded by Hsero_0061 or Hsero_0176 or Hsero_4571 or MetaCyc_GCTT_176_MONOMER or MetaCyc_GCTT_61_MONOMER or MetaCyc_GCTT_4571_MONOMER.
- 2 H(+) + urea + H2O <-> CO(2) + 2 NH4(+) in the intracellular. Urea amidohydrolase (EC 3.5.1.5), encoded by Hsero_4719 or Hsero_4720 or Hsero_4721 or MetaCyc_GCTT_4719_MONOMER or MetaCyc_GCTT_4720_MONOMER or MetaCyc_GCTT_4721_MONOMER or MetaCyc_GCTT_4722_MONOMER or MetaCyc_GCTT_4723_MONOMER.
- H(+) + L-argininium(1+) <-> CO(2) + agmatinium(2+) in the intracellular. L-arginine carboxy-lyase (agmatine-forming) (EC 4.1.1.19), encoded by Hsero_3451 or MetaCyc_GCTT_3451_MONOMER.
- H2O + agmatinium(2+) <-> urea + putrescine in the intracellular. Agmatine amidinohydrolase (EC 3.5.3.11), encoded by Hsero_1718 or MetaCyc_GCTT_1718_MONOMER.
- H(+) + spermidine(3+) + 5'-S-methyl-5'-thioadenosine <-> putrescine + S-adenosylmethioninaminium in the intracellular. S-adenosylmethioninamine:putrescine 3-aminopropyltransferase (EC 2.5.1.16), encoded by MetaCyc_GCTT_1793_MONOMER.
- H(+) + S-adenosyl-L-methionine <-> CO(2) + S-adenosylmethioninaminium in the intracellular. S-adenosyl-L-methionine carboxy-lyase [(5-deoxy-5-adenosyl)(3-aminopropyl)methylsulfonium-forming] (EC 4.1.1.50), no gene assigned.
- 3 H(+) + urea-1-carboxylate + H2O <-> 2 CO(2) + 2 NH4(+) in the intracellular. urea-1-carboxylate amidohydrolase (EC 3.5.1.54), encoded by Hsero_1413 or Hsero_4470 or MetaCyc_GCTT_1761_MONOMER or MetaCyc_GCTT_1762_MONOMER or MetaCyc_GCTT_4114_MONOMER or MetaCyc_GCTT_4115_MONOMER.
- 2 H(+) + carbamoyl phosphate(2-) + ADP <-> CO(2) + NH4(+) + ATP in the intracellular. ATP:carbamate phosphotransferase (EC 2.7.2.2), no gene assigned.
- 2 H(+) + N(2)-(3-carboxylatopropionyl)-L-arginine(1-) + 2 H2O <-> N(2)-succinyl-L-ornithinate(1-) + CO(2) + 2 NH4(+) in the intracellular. N2-succinyl-L-arginine iminohydrolase (decarboxylating) (EC 2.6.1.69, 3.5.3.23), no gene assigned.
- H2O + 4-guanidiniumylbutanamide(1+) <-> 4-guanidinobutanoic acid zwitterion + NH4(+) in the intracellular. 4-Guanidinobutanamide amidohydrolase (EC 3.5.1.4), encoded by Hsero_0012 or Hsero_0933 or Hsero_1342 or Hsero_2630 or MetaCyc_GCTT_2616_MONOMER or MetaCyc_GCTT_3070_MONOMER or MetaCyc_GCTT_12_MONOMER or MetaCyc_GCTT_933_MONOMER or MetaCyc_GCTT_1342_MONOMER or MetaCyc_GCTT_1413_MONOMER or MetaCyc_GCTT_1836_MONOMER or MetaCyc_GCTT_2630_MONOMER or MetaCyc_GCTT_4470_MONOMER.
- H(+) + urea-1-carboxylate + ADP + phosphate <-> urea + ATP + bicarbonate in the intracellular. Urea:carbon-dioxide ligase (ADP-forming) (EC 6.3.4.6), encoded by Hsero_4471.
- H(+) + L-citrulline zwitterion + phosphate <-> L-ornithinium(1+) + carbamoyl phosphate(2-) in the intracellular. Carbamoyl-phosphate:L-ornithine carbamoyltransferase (EC 2.1.3.3), encoded by MetaCyc_GCTT_1429_MONOMER.
- ATP + N-acetyl-L-glutamate(2-) <-> N-acetyl-L-gamma-glutamyl phosphate(3-) + ADP in the intracellular. ATP:N-acetyl-L-glutamate 5-phosphotransferase (EC 2.7.2.8), encoded by Hsero_4301 or MetaCyc_GCTT_4301_MONOMER.